One subsystem of complete metabolite info (LewisLabUCSD/celegans_reconciliation), a genome-scale metabolic model of an organism or community that the file does not name: 22 reactions and 35 genes.

1. Methylmalonyl-CoA epimerase
   Methylmalonate [cytosol] <=> Methylmalonate [mitochondrion]
   Genes: mce-1

2. (R)-Methylmalonyl-CoA CoA-carbonylmutase
   Methylmalonate <=> stearoyl_acps  (cytosol)
   Genes: mmcm-1

3. L-Leucine:2-oxoglutarate aminotransferase
   2-Oxoglutarate [extracellular space] + ldex [cytosol] <=> 4-Methyl-2-oxopentanoate [mitochondrion] + Gamma-L-Glutamyl-L-cysteine [extracellular space]
   Genes: bcat-1 or Y44A6D.5

4. 2-oxoisovalerate dehydrogenase (acylating; 4-methyl-2-oxopentaoate), mitochondrial
   4-Methyl-2-oxopentanoate [mitochondrion] + CoA [extracellular space] + Sodium [cytosol] => CO2 [extracellular space] + Naclys [cytosol] + Isopentenyl diphosphate [cytosol]
   Genes: ((Y39E4A.3 or Y43F4A.4) and tag-173) and dld-1 and ZK669.4

5. (2S,3S)-3-hydroxy-2-methylbutanoyl-CoA:NAD+ oxidoreductase
   Sodium [cytosol] + (S)-3-Hydroxy-2-methylbutyryl-CoA [mitochondrion] <=> L-Gulono-1,4-lactone [cytosol] + Naclys [cytosol] + 2-Methyl-3-acetoacetyl-CoA [mitochondrion]
   Genes: ard-1 or (B0272.3 or F54C8_DOT_1 or ech-8 or ech-9 or hacd-1)

6. acetyl-CoA:propanoyl-CoA 2-C-acetyltransferase
   CoA [extracellular space] + 2-Methyl-3-acetoacetyl-CoA [mitochondrion] <=> Acetyl-CoA [mitochondrion] + pnto_R [nucleus]
   Genes: B0303.3 or F53A2.7

7. Propanoyl-CoA:carbon-dioxide ligase (ADP-forming)
   hak2lgchol [cytosol] + ATP C10H12N5O13P3 [extracellular space] + pnto_R [nucleus] => L-Phenylalanyl-tRNA(Phe) [mitochondrion] + L-Gulono-1,4-lactone [cytosol] + ADP C10H12N5O10P2 [extracellular space] + Methylmalonate [mitochondrion]
   Genes: pcca-1 and pccb-1

8. 3-Hydroxy-2-methylpropanoate:NAD+ oxidoreductase
   Sodium [cytosol] + 3-Hydroxy-2-methylpropanoate [mitochondrion] <=> L-Gulono-1,4-lactone [cytosol] + Naclys [cytosol] + 2-Methyl-3-oxopropanoate [mitochondrion]
   Genes: B0250.5 or (B0272.3 or F54C8_DOT_1 or ech-8 or ech-9 or hacd-1)

9. L-3-amino-isobutanoate:2-oxoglutarate aminotransferase
   Gamma-L-Glutamyl-L-cysteine [extracellular space] + 2-Methyl-3-oxopropanoate [mitochondrion] <=> 2-Oxoglutarate [extracellular space] + L-3-Amino-isobutanoate [mitochondrion]
   Genes: gta-1

10. L-Valine:2-oxoglutarate aminotransferase
   2-Oxoglutarate [extracellular space] + L-Valine [cytosol] <=> 3-Methyl-2-oxobutanoate [mitochondrion] + Gamma-L-Glutamyl-L-cysteine [extracellular space]
   Genes: bcat-1 or Y44A6D.5

11. 2-oxoisovalerate dehydrogenase (acylating; 3-methyl-2-oxobutanoate), mitochondrial
   3-Methyl-2-oxobutanoate [mitochondrion] + CoA [extracellular space] + Sodium [cytosol] => CO2 [extracellular space] + Naclys [cytosol] + Hexadecanal [extracellular space]
   Genes: ((Y39E4A.3 or Y43F4A.4) and tag-173) and dld-1 and ZK669.4

12. 2-methylpropanoyl-CoA:(acceptor) 2,3-oxidoreductase
   Hexadecanal [extracellular space] + Electron transfer flavoprotein oxidized [extracellular space] <=> 2-Methylprop-2-enoyl-CoA [mitochondrion] + Electron transfer flavoprotein reduced [cytosol]
   Genes: (acdh-1 or acdh-2 or acdh-3) or acdh-9

13. (S)-3-Hydroxyisobutyryl-CoA hydro-lyase
   Carbonic acid [extracellular space] + 2-Methylprop-2-enoyl-CoA [mitochondrion] <=> (S)-3-Hydroxyisobutyryl-CoA [mitochondrion]
   Genes: (ech-6 or ech-7) or (T08B2.7 or ech-1) or ech-3

14. (S)-3-Hydroxyisobutyryl-CoA hydrolase
   Carbonic acid [extracellular space] + (S)-3-Hydroxyisobutyryl-CoA [mitochondrion] => L-Gulono-1,4-lactone [cytosol] + CoA [extracellular space] + 3-Hydroxy-2-methylpropanoate [mitochondrion]
   Genes: F09F7.4

15. (S)-2-methylbutanoyl-CoA:acceptor 2,3-oxidoreductase
   2-Methylbutanoyl-CoA [mitochondrion] + Electron transfer flavoprotein oxidized [extracellular space] <=> Trans-2-Methylbut-2-enoyl-CoA [mitochondrion] + Electron transfer flavoprotein reduced [cytosol]
   Genes: acdh-1 or acdh-2 or acdh-3

16. (2S,3S)-3-Hydroxy-2-methylbutanoyl-CoA hydro-liase
   Carbonic acid [extracellular space] + Trans-2-Methylbut-2-enoyl-CoA [mitochondrion] <=> (S)-3-Hydroxy-2-methylbutyryl-CoA [mitochondrion]
   Genes: (ech-6 or ech-7) or (T08B2.7 or ech-1) or ech-3

17. L-Isoleucine:2-oxoglutarate aminotransferase
   2-Oxoglutarate [extracellular space] + IDP C10H11N4O11P2 [cytosol] <=> (S)-3-Methyl-2-oxopentanoate [mitochondrion] + Gamma-L-Glutamyl-L-cysteine [extracellular space]
   Genes: bcat-1 or Y44A6D.5

18. 2-oxoisovalerate dehydrogenase (acylating; 3-methyl-2-oxopentanoate), mitochondrial
   (S)-3-Methyl-2-oxopentanoate [mitochondrion] + CoA [extracellular space] + Sodium [cytosol] => CO2 [extracellular space] + Naclys [cytosol] + 2-Methylbutanoyl-CoA [mitochondrion]
   Genes: ((Y39E4A.3 or Y43F4A.4) and tag-173) and dld-1 and ZK669.4

19. (S)-Methylmalonate semialdehyde:NAD+ oxidoreductase (CoA-propanoylating)
   CoA [extracellular space] + Sodium [cytosol] + 2-Methyl-3-oxopropanoate [mitochondrion] => CO2 [extracellular space] + Naclys [cytosol] + pnto_R [nucleus]
   Genes: alh-8

20. 3-Methylbutanoyl-CoA:(acceptor) 2,3-oxidoreductase
   Isopentenyl diphosphate [cytosol] + Electron transfer flavoprotein oxidized [extracellular space] => 3-Methylbut-2-enoyl-CoA [mitochondrion] + Electron transfer flavoprotein reduced [cytosol]
   Genes: ivd-1

21. 3-Methylcrotonoyl-CoA:carbon-dioxide ligase (ADP-forming)
   hak2lgchol [cytosol] + ATP C10H12N5O13P3 [extracellular space] + 3-Methylbut-2-enoyl-CoA [mitochondrion] => L-Phenylalanyl-tRNA(Phe) [mitochondrion] + L-Gulono-1,4-lactone [cytosol] + ADP C10H12N5O10P2 [extracellular space] + 3-Methylglutaconyl-CoA [mitochondrion]
   Genes: mccc-1

22. (S)-3-Hydroxy-3-methylglutaryl-CoA hydro-lyase (trans-3-methylglutaconyl-CoA-forming)
   Carbonic acid [extracellular space] + 3-Methylglutaconyl-CoA [mitochondrion] <=> 3 Hydroxy L kynurenine [nucleus]
   Genes: ech-5

Genes: bcat-1, Y44A6D.5, Y39E4A.3, Y43F4A.4, tag-173, dld-1, ZK669.4, ivd-1, acdh-1, acdh-2, acdh-3, acdh-9, mccc-1, ech-6, ech-7, T08B2.7, ech-1, ech-3, F09F7.4, ard-1, B0272.3, F54C8_DOT_1, ech-8, ech-9, hacd-1, B0250.5, B0303.3, F53A2.7, gta-1, alh-8, pcca-1, pccb-1, mce-1, mmcm-1, ech-5

Subsystem: Valine, leucine and isoleucine degradation